# Cardiolipin Biosynthesis CL(i-13:0/a-15:0/a-17:0/i-24:0)[rac] (SMP0364164)

Organism: Homo sapiens
Category: Metabolite Pathway / Metabolic

## Reactions among these elements
1. Dihydroxyacetone phosphate + NADH => Glycerol 3-phosphate + NAD; enzyme: Glycerol-3-phosphate dehydrogenase [NAD(+)], cytoplasmic (GPD1)
2. Isotridecanoyl-CoA + Glycerol 3-phosphate => Coenzyme A + LysoPA(i-13:0/0:0); enzyme: Glycerol-3-phosphate acyltransferase (GPAM)
3. LysoPA(i-13:0/0:0) + Anteisopentadecanoyl-CoA => PA(i-13:0/a-15:0) + Coenzyme A; enzyme: 1-Acyl-sn-glycerol-3-phosphate acyltransferase epsilon (AGPAT5)
4. Cytidine triphosphate + PA(i-13:0/a-15:0) => Pyrophosphate + CDP-DG(i-13:0/a-15:0); enzyme: Phosphatidate cytidylyltransferase 2 (CDS2)
5. CDP-DG(i-13:0/a-15:0) + Glycerol 3-phosphate => PGP(i-13:0/a-15:0) + Cytidine monophosphate; enzyme: CDP-diacylglycerol--glycerol-3-phosphate 3-phosphatidyltransferase, mitochondrial (PGS1)

## Proteins
Glycerol-3-phosphate dehydrogenase [NAD(+)], cytoplasmic (GPD1, P21695); 1-Acyl-sn-glycerol-3-phosphate acyltransferase epsilon (AGPAT5, Q9NUQ2); Phosphatidate cytidylyltransferase 2 (CDS2, O95674); CDP-diacylglycerol--glycerol-3-phosphate 3-phosphatidyltransferase, mitochondrial (PGS1, Q32NB8); Phosphatidylglycerophosphatase and protein-tyrosine phosphatase 1 (PTPMT1, Q8WUK0); Cardiolipin synthase (CRLS1, Q9UJA2); Glycerol-3-phosphate acyltransferase

## Genes in the diagram
GPAM

## Metabolites
Anteisopentadecanoyl-CoA; CDP-DG(a-17:0/i-24:0); CDP-DG(i-13:0/a-15:0); Coenzyme A; Cytidine monophosphate; Cytidine triphosphate; Dihydroxyacetone phosphate; Glycerol 3-phosphate; Hydrogen Ion; Isotridecanoyl-CoA; LysoPA(i-13:0/0:0); NAD; NADH; PA(i-13:0/a-15:0); PG(16:0/16:0); PGP(i-13:0/a-15:0); Phosphate; Pyrophosphate; Water

## Summary
Cardiolipin (CL) is an important component of the inner mitochondrial membrane where it constitutes about 20% of the total lipid composition. It is essential for the optimal function of numerous enzymes that are involved in mitochondrial energy metabolism (Wikipedia). Cardiolipin biosynthesis occurs mainly in the mitochondria, but there also exists an alternative synthesis route for CDP-diacylglycerol that takes place in the endoplasmic reticulum. This second route may supplement this pathway. All membrane-localized enzymes are coloured dark green in the image. First, dihydroxyacetone phosphate (or glycerone phosphate) from glycolysis is used by the cytosolic enzyme glycerol-3-phosphate dehydrogenase [NAD(+)] to synthesize sn-glycerol 3-phosphate. Second, the mitochondrial outer membrane enzyme glycerol-3-phosphate acyltransferase esterifies an acyl-group to the sn-1 position of sn-glycerol 3-phosphate to form 1-acyl-sn-glycerol 3-phosphate (lysophosphatidic acid or LPA). Third, the enzyme 1-acyl-sn-glycerol-3-phosphate acyltransferase converts LPA into phosphatidic acid (PA or 1,2-diacyl-sn-glycerol 3-phosphate) by esterifying an acyl-group to the sn-2 position of the glycerol backbone. PA is then transferred to the inner mitochondrial membrane to continue cardiolipin synthesis. Fourth, magnesium-dependent phosphatidate cytidylyltransferase catalyzes the conversion of PA into CDP-diacylglycerol. Fifth, CDP-diacylglycerol--glycerol-3-phosphate 3-phosphatidyltransferase synthesizes phosphatidylglycerophosphate (PGP). Sixth, phosphatidylglycerophosphatase and protein-tyrosine phosphatase dephosphorylates PGP to form phosphatidylglycerol (PG). Last, cardiolipin synthase catalyzes the synthesis of cardiolipin by transferring a phosphatidyl group from a second CDP-diacylglycerol to PG. It requires a divalent metal cation cofactor.

## References
PMID 16678169, PMID 21173190, PMID 22409430, PMID 18238778, PMID 24549054, PMID 7772607, PMID 14702039, PMID 17974005